AGORA2 Salmonella enterica subsp enterica serovar Montevideo str 556152: genome-scale metabolic model of Salmonella enterica subsp enterica serovar Montevideo str 556152 (version 2.01)
AGORA2 reconstructs the metabolism of human-associated microbes: drafts from KBase/ModelSEED refined with the DEMETER pipeline (Heinken et al. 2023, PMID 36658342).

The model has 3483 reactions, 3073 metabolites and 1382 genes. Metabolites by compartment: cytosol 2017, extracellular space 528, periplasm 528.

Subsystems (reactions, genes):
- Transport, periplasmatic: 1080, 0
- Exchange/demand reaction: 546, 109
- Glycerophospholipid metabolism: 204, 65
- Drug metabolism: 181, 3
- Fatty acid synthesis: 126, 9
- Nucleotide interconversion: 86, 73
- Arginine and proline metabolism: 46, 66
- Xenobiotics metabolism: 46, 39
- Glycolysis/gluconeogenesis: 38, 61
- Cell wall biosynthesis: 38, 38
- Valine, leucine, and isoleucine metabolism: 36, 39
- Vitamin B12 metabolism: 35, 29
- Pyruvate metabolism: 34, 59
- Reactions with no subsystem: 34, 22
- Pentose phosphate pathway: 32, 45
- Pentose and glucuronate interconversions: 30, 52
- Lipopolysaccharide biosynthesis: 30, 32
- Methionine and cysteine metabolism: 29, 38
- Folate metabolism: 28, 29
- Fructose and mannose metabolism: 28, 53
- Ubiquinone and other terpenoid-quinone biosynthesis: 24, 19
- Citric acid cycle: 23, 37
- Starch and sucrose metabolism: 23, 26
- Pyrimidine synthesis: 23, 21
- Tyrosine metabolism: 22, 31
- Flavonoid, isoflavonoid, and polyphenol metabolism: 22, 20
- NAD metabolism: 22, 32
- Lysine metabolism: 21, 25
- Glycine, serine, alanine, and threonine metabolism: 21, 37
- Aminosugar metabolism: 20, 27
- Phenylalanine metabolism: 20, 30
- Biotin metabolism: 19, 13
- Histidine metabolism: 19, 23
- Terpenoid backbone biosynthesis: 19, 18
- Miscellaneous: 18, 29
- Peptide metabolism: 18, 8
- Inositol phosphate metabolism: 17, 19
- Propanoate metabolism: 16, 36
- Tryptophan metabolism: 16, 26
- Pyrimidine catabolism: 15, 19
- Vitamin B6 metabolism: 15, 22
- Vitamin B2 metabolism: 15, 18
- Purine catabolism: 14, 19
- Thiamine metabolism: 14, 21
- CoA synthesis: 13, 12
- Glyoxylate and dicarboxylate metabolism: 13, 28
- Glutathione metabolism: 13, 23
- Sulfur metabolism: 13, 21
- Fatty acid oxidation: 12, 17
- Purine synthesis: 12, 12
- Alanine and aspartate metabolism: 12, 20
- Galactose metabolism: 12, 19
- Butanoate metabolism: 11, 11
- Glutamate metabolism: 11, 17
- Sphingolipid metabolism: 10, 8
- Aminobenzoate degradation: 9, 10
- Heme synthesis: 9, 11
- Beta-alanine metabolism: 8, 15
- Ascorbate and aldarate metabolism: 8, 13
- Urea cycle: 8, 20
- N-glycan degradation: 8, 9
- Plant polysaccharide degradation: 6, 4
- Nucleotide sugar metabolism: 6, 10
- Unassigned: 6, 15
- Methane metabolism: 5, 5
- Others: 5, 7
- Cholesterol metabolism: 5, 8
- O-glycan degradation: 5, 4
- Toluene degradation: 4, 4
- Phenylpropanoid biosynthesis: 4, 2
- Steroid metabolism: 4, 6
- Squalene and cholesterol synthesis: 4, 6
- Geraniol degradation: 4, 9
- Vitamin A metabolism: 4, 9
- Zeatin biosynthesis: 3, 3
- Xylene degradation: 3, 2
- Fluorobenzoate degradation: 3, 1
- Nucleotide salvage pathway: 3, 4
- Tetrahydrobiopterin metabolism: 3, 2
- Bile acid metabolism: 3, 2
- Nitrogen metabolism: 3, 3
- Fatty acid biosynthesis: 3, 2
- Naphthalene degradation: 3, 3
- Taurine and hypotaurine metabolism: 3, 7
- Selenoamino acid metabolism: 3, 5
- ROS detoxification: 3, 7
- Chlorocyclohexane and chlorobenzene degradation: 2, 1
- Atrazine degradation: 2, 2
- Benzoate degradation: 2, 2
- Oxidative phosphorylation: 2, 4
- Biosynthesis of siderophore group nonribosomal peptides: 2, 3
- Nicotine degradation: 2, 2
- Primary amine metabolism: 2, 1
- tRNA Charging: 2, 3
- Histone phosphorylation: 2, 6
- Limonene and pinene degradation: 2, 3
- CoA catabolism: 2, 3
- Carbon fixation pathways in prokaryotes: 1, 4
- alpha-Linolenic acid metabolism: 1, 1
- Glycine, serine and threonine metabolism: 1, 1
- Phosphonate and phosphinate metabolism: 1, 1
- Transport, extracellular: 1, 0
- C5-branched dibasic acid metabolism: 1, 2
- Inorganic ion metabolism: 1, 1
- Arachidonic acid metabolism: 1, 2
- Alkaloid synthesis: 1, 1
- D-Arginine and D-ornithine metabolism: 1, 2
- Oxalate metabolism: 1, 2
- Cyanoamino acid metabolism: 1, 2
- Aminophosphonate metabolism: 1, 2
- Lipoate metabolism: 1, 2
- Phosphatidylinositol phosphate metabolism: 1, 1
- Carbon fixation in photosynthetic organisms: 1, 1
- Isoquinoline alkaloid biosynthesis: 1, 1
- Bile acid synthesis: 1, 5